Butanoate metabolism in an organism or community that the file does not name
Subsystem of SRR9274745.asm1 (Gibbons-Lab/2021_microbiome_course_data), a genome-scale metabolic model of an organism or community that the file does not name. It holds 13 reactions and 8 genes.
The model file names no subsystems; reactions are grouped by the subsystem or pathway that their identifiers have in BiGG, VMH, KEGG or MetaCyc, so a group may be only a fragment of its pathway.

1. Alcohol dehydrogenase (butanol) NADP depnedent (ALCD4y), EC 1.1.1.-, 1.1.1.1, 1.1.1.188, 1.1.1.2, 1.1.1.21
   Butanol + Nicotinamide adenine dinucleotide phosphate → Butanal + H+ + Nicotinamide adenine dinucleotide phosphate - reduced  (cytosol)
   Genes: k141_18_104

2. Butanol synthase (BTS), EC 1.1.1.-
   Butanal + H+ + Nicotinamide adenine dinucleotide - reduced ⇌ 1-Butanol + Nicotinamide adenine dinucleotide  (cytosol)
   Genes: k141_18_104

3. Butanol synthase (NADPH) (BTS_nadph), EC 1.1.1.-, 1.1.1.1, 1.1.1.188, 1.1.1.2, 1.1.1.21
   Butanal + H+ + Nicotinamide adenine dinucleotide phosphate - reduced → 1-Butanol + Nicotinamide adenine dinucleotide phosphate  (cytosol)
   Genes: k141_18_10 or k141_18_104

4. 3-HYDROXYBUTYRATE-DEHYDROGENASE-RXN (BDH), EC 1.1.1.30
   (R)-3-Hydroxybutanoate + Nicotinamide adenine dinucleotide ⇌ Acetoacetate + H+ + Nicotinamide adenine dinucleotide - reduced  (cytosol)
   Genes: k141_3_12

5. BNOCA
   Butanoyl-CoA + H+ + Nicotinamide adenine dinucleotide phosphate - reduced → Butanal + Coenzyme A + Nicotinamide adenine dinucleotide phosphate  (cytosol)
   Genes: k141_18_104

6. Butyryl-coA reductase (NADH) (BTCOARx), EC 1.2.1.10, 1.2.1.57, 1.2.1.87
   Butanoyl-CoA + H+ + Nicotinamide adenine dinucleotide - reduced → Butanal + Coenzyme A + Nicotinamide adenine dinucleotide  (cytosol)
   Genes: k141_18_104

7. R R  butanediol dehydrogenase (BTDD_RR), EC 1.1.1.4
   R R 2 3 Butanediol + Nicotinamide adenine dinucleotide ⇌ R Acetoin + H+ + Nicotinamide adenine dinucleotide - reduced  (cytosol)
   Genes: k141_65_2

8. Butyrate kinase (BUTKr), EC 2.7.2.7
   ATP + Butyrate (n-C4:0) ⇌ ADP + Butanoyl phosphate  (cytosol)

9. Phosphate butyryltransferase (PBUTT), EC 2.3.1.19
   Butanoyl-CoA + Phosphate ⇌ Butanoyl phosphate + Coenzyme A  (cytosol)
   Genes: k141_14_7

10. 3-Hydroxybutanoyl-CoA:NADP+ oxidoreductase (HBCO_nadp), EC 1.1.1.157, 1.1.1.35
   Acetoacetyl-CoA + H+ + Nicotinamide adenine dinucleotide phosphate - reduced ⇌ (S)-3-Hydroxybutanoyl-CoA + Nicotinamide adenine dinucleotide phosphate  (cytosol)
   Genes: k141_7_72

11. HCO3 equilibration reaction (HCO3E), EC 4.2.1.1
   CO2 + H2O ⇌ H+ + Bicarbonate  (cytosol)
   Genes: k141_67_33 (can also be spontaneous)

12. HMGL_2
   Hydroxymethylglutaryl CoA → Acetoacetate + Acetyl-CoA  (cytosol)
   Genes: k141_7_72

13. AAAN
   Acetaldehyde + Acetyl-CoA + H+ + Nicotinamide adenine dinucleotide - reduced ⇌ S-acetoin + Coenzyme A + Nicotinamide adenine dinucleotide  (cytosol)
   Genes: k141_66_81